Lachnobacterium_bovis_C6A12_[LacbovC6A12_FD]-draft (thh32/MiMiC2): NAD salvage pathway II (PNC IV cycle)
Organism: Lachnobacterium bovis C6A12
4 reactions and 2 genes.

- H2O + NAD => 2 H+ + AMP + Nicotinamide ribonucleotide in the cytosol. NAD+ phosphohydrolase (EC 3.6.1.22), encoded by scaffold00009_101289_102146. KEGG R00103; MetaNetX MNXR101861.
- ATP + NH3 + Deamido-NAD => PPi + 2 H+ + NAD + AMP in the cytosol. deamido-NAD+:ammonia ligase (AMP-forming) (EC 6.3.5.1), encoded by scaffold00011_56932_58782. KEGG R00189; MetaNetX MNXR101897.
- H2O + ATP + L-Glutamine + Deamido-NAD => PPi + 2 H+ + NAD + L-Glutamate + AMP in the cytosol. Deamido-NAD+:L-glutamine amido-ligase (AMP-forming) (EC 6.3.5.1), encoded by scaffold00011_56932_58782. KEGG R00257; MetaNetX MNXR97678.
- H2O + Deamido-NAD => 2 H+ + AMP + Nicotinate ribonucleotide in the cytosol. Deamino-NAD+ nucleotidohydrolase (EC 3.6.1.22), encoded by scaffold00009_101289_102146. KEGG R03004; MetaNetX MNXR97624.